Cardiolipin Biosynthesis CL(16:0/18:3(9Z,12Z,15Z)/18:3(9Z,12Z,15Z)/18:3(9Z,12Z,15Z)) (SMP0098595, PW099618)

Organism: Drosophila melanogaster
Category: Metabolic

Steps:
1. NADH + Dihydroxyacetone phosphate + Hydrogen Ion => NAD + Glycerol 3-phosphate; catalysed by Glycerol-3-phosphate dehydrogenase [NAD(+)], cytoplasmic (Gpdh)
2. Palmityl-CoA + Glycerol 3-phosphate => Coenzyme A + LPA(16:0/0:0); catalysed by BcDNA.GH07066 (mino)
3. alpha-Linolenoyl-CoA + LPA(16:0/0:0) => Coenzyme A + PA(16:0/18:3(9Z,12Z,15Z)); catalysed by 1-acyl-sn-glycerol-3-phosphate acyltransferase (Agpat1)
4. Transport: PA(16:0/18:3(9Z,12Z,15Z)) [Mitochondrial Outer Membrane] => PA(16:0/18:3(9Z,12Z,15Z)) [Mitochondrial Inner Membrane]
5. PA(16:0/18:3(9Z,12Z,15Z)) + Cytidine triphosphate => CDP-DG(16:0/18:3(9Z,12Z,15Z)) + Pyrophosphate; catalysed by Phosphatidate cytidylyltransferase (CdsA-RA); EC 2.7.7.41
6. CDP-DG(16:0/18:3(9Z,12Z,15Z)) + Glycerol 3-phosphate => Cytidine monophosphate + PGP(16:0/18:3(9Z,12Z,15Z)); catalysed by CDP-diacylglycerol--glycerol-3-phosphate 3-phosphatidyltransferase (PL D); EC 2.7.8.5
7. Water + PGP(16:0/18:3(9Z,12Z,15Z)) => PG(16:0/18:3(9Z,12Z,15Z)) + Phosphate; catalysed by Phosphatidylglycerophosphatase and protein-tyrosine phosphatase 1 (PTPMT1)
8. CDP-DG(18:3(9Z,12Z,15Z)/18:3(9Z,12Z,15Z)) + PG(16:0/18:3(9Z,12Z,15Z)) => CL(16:0/18:3(9Z,12Z,15Z)/18:3(9Z,12Z,15Z)/18:3(9Z,12Z,15Z)) + Cytidine monophosphate; catalysed by Probable cardiolipin synthase (CMP-forming) (CLS)

Linked pathways:
Glycolysis via Dihydroxyacetone phosphate

Proteins:
Phosphatidate cytidylyltransferase (CdsA-RA, B6IDT4); BcDNA.GH07066 (mino, Q9Y137); 1-acyl-sn-glycerol-3-phosphate acyltransferase (Agpat1, Q9VYJ4); Glycerol-3-phosphate dehydrogenase [NAD(+)], cytoplasmic (Gpdh, Q9VML0); CDP-diacylglycerol--glycerol-3-phosphate 3-phosphatidyltransferase (PL D, Q9VE36); Phosphatidylglycerophosphatase and protein-tyrosine phosphatase 1 (PTPMT1, Q9VCI6); Probable cardiolipin synthase (CMP-forming) (CLS, Q9VBN4)

Metabolites:
CDP-DG(16:0/18:3(9Z,12Z,15Z)); CDP-DG(18:3(9Z,12Z,15Z)/18:3(9Z,12Z,15Z)); CL(16:0/18:3(9Z,12Z,15Z)/18:3(9Z,12Z,15Z)/18:3(9Z,12Z,15Z)); Coenzyme A; Cytidine monophosphate; Cytidine triphosphate; Dihydroxyacetone phosphate; Glycerol 3-phosphate; Hydrogen Ion; LPA(16:0/0:0); NAD; NADH; PA(16:0/18:3(9Z,12Z,15Z)); PG(16:0/18:3(9Z,12Z,15Z)); PGP(16:0/18:3(9Z,12Z,15Z)); Palmityl-CoA; Phosphate; Pyrophosphate; Water; alpha-Linolenoyl-CoA

Summary:
Cardiolipin (CL) is an important component of the inner mitochondrial membrane where it constitutes about 20% of the total lipid composition. It is essential for the optimal function of numerous enzymes that are involved in mitochondrial energy metabolism (Wikipedia). Cardiolipin biosynthesis occurs mainly in the mitochondria, but there also exists an alternative synthesis route for CDP-diacylglycerol that takes place in the endoplasmic reticulum. This second route may supplement this pathway. All membrane-localized enzymes are coloured dark green in the image. First, dihydroxyacetone phosphate (or glycerone phosphate) from glycolysis is used by the cytosolic enzyme glycerol-3-phosphate dehydrogenase [NAD(+)] to synthesize sn-glycerol 3-phosphate. Second, the mitochondrial outer membrane enzyme glycerol-3-phosphate acyltransferase esterifies an acyl-group to the sn-1 position of sn-glycerol 3-phosphate to form 1-acyl-sn-glycerol 3-phosphate (lysophosphatidic acid or LPA). Third, the enzyme 1-acyl-sn-glycerol-3-phosphate acyltransferase converts LPA into phosphatidic acid (PA or 1,2-diacyl-sn-glycerol 3-phosphate) by esterifying an acyl-group to the sn-2 position of the glycerol backbone. PA is then transferred to the inner mitochondrial membrane to continue cardiolipin synthesis. Fourth, magnesium-dependent phosphatidate cytidylyltransferase catalyzes the conversion of PA into CDP-diacylglycerol. Fifth, CDP-diacylglycerol--glycerol-3-phosphate 3-phosphatidyltransferase synthesizes phosphatidylglycerophosphate (PGP). Sixth, phosphatidylglycerophosphatase and protein-tyrosine phosphatase dephosphorylates PGP to form phosphatidylglycerol (PG). Last, cardiolipin synthase catalyzes the synthesis of cardiolipin by transferring a phosphatidyl group from a second CDP-diacylglycerol to PG. It requires a divalent metal cation cofactor.